Valine, leucine and isoleucine biosynthesis - Bifidobacterium animalis subsp. lactis BLC1
KEGG pathway bbc00290
Organism: Bifidobacterium animalis subsp. lactis BLC1 (Prokaryotes > Bacteria > Actinomycetota > Bifidobacterium)
The steps and any description are KEGG's general ones. This genome's genes are matched to them by orthology.
Class: Metabolism > Amino acid metabolism

Valine/isoleucine biosynthesis, pyruvate => valine / 2-oxobutanoate => isoleucine (module M00019, complete in this genome)
(1) Pyruvate => (S)-2-Acetolactate. (S)-2-Acetolactate + CO2 <=> 2 Pyruvate (R00226, EC 2.2.1.6). Catalysed by acetolactate synthase I/II/III large subunit: BLC1_0266; acetolactate synthase I/III small subunit: BLC1_0265.
(2) (S)-2-Acetolactate <=> 3-Hydroxy-3-methyl-2-oxobutanoic acid (R05071, EC 1.1.1.86). Catalysed by ketol-acid reductoisomerase: BLC1_0139.
(3) 3-Hydroxy-3-methyl-2-oxobutanoic acid <=> (R)-2,3-Dihydroxy-3-methylbutanoate. (R)-2,3-Dihydroxy-3-methylbutanoate + NADP+ <=> 3-Hydroxy-3-methyl-2-oxobutanoic acid + NADPH + H+ (R04440, EC 1.1.1.86). Catalysed by ketol-acid reductoisomerase: BLC1_0139.
- Alternative to steps 2-3: (S)-2-Acetolactate => (R)-2,3-Dihydroxy-3-methylbutanoate. (R)-2,3-Dihydroxy-3-methylbutanoate + NADP+ <=> (S)-2-Acetolactate + NADPH + H+ (R04439, EC 1.1.1.86). Catalysed by ketol-acid reductoisomerase: BLC1_0139.
(4) (R)-2,3-Dihydroxy-3-methylbutanoate => 3-Methyl-2-oxobutanoic acid. (R)-2,3-Dihydroxy-3-methylbutanoate <=> 3-Methyl-2-oxobutanoic acid + H2O (R04441, EC 4.2.1.9). Catalysed by dihydroxy-acid dehydratase: BLC1_0602.
(5) 3-Methyl-2-oxobutanoic acid => L-Valine. L-Valine + 2-Oxoglutarate <=> 3-Methyl-2-oxobutanoic acid + L-Glutamate (R01214, EC 2.6.1.42). Catalysed by branched-chain amino acid aminotransferase: BLC1_0857.
(6) New starting compound: 2-Oxobutanoate => (S)-2-Aceto-2-hydroxybutanoate. Pyruvate + 2-Oxobutanoate <=> (S)-2-Aceto-2-hydroxybutanoate + CO2 (R08648, EC 2.2.1.6). Catalysed by acetolactate synthase I/II/III large subunit: BLC1_0266; acetolactate synthase I/III small subunit: BLC1_0265.
(7) (S)-2-Aceto-2-hydroxybutanoate <=> (R)-3-Hydroxy-3-methyl-2-oxopentanoate (R05069, EC 1.1.1.86). Catalysed by ketol-acid reductoisomerase: BLC1_0139.
(8) (R)-3-Hydroxy-3-methyl-2-oxopentanoate <=> (R)-2,3-Dihydroxy-3-methylpentanoate. (R)-2,3-Dihydroxy-3-methylpentanoate + NADP+ <=> (R)-3-Hydroxy-3-methyl-2-oxopentanoate + NADPH + H+ (R05068, EC 1.1.1.86). Catalysed by ketol-acid reductoisomerase: BLC1_0139.
(9) (R)-2,3-Dihydroxy-3-methylpentanoate => (S)-3-Methyl-2-oxopentanoic acid. (R)-2,3-Dihydroxy-3-methylpentanoate <=> (S)-3-Methyl-2-oxopentanoic acid + H2O (R05070, EC 4.2.1.9). Catalysed by dihydroxy-acid dehydratase: BLC1_0602.
(10) (S)-3-Methyl-2-oxopentanoic acid => L-Isoleucine. L-Isoleucine + 2-Oxoglutarate <=> (S)-3-Methyl-2-oxopentanoic acid + L-Glutamate (R02199, EC 2.6.1.42). Catalysed by branched-chain amino acid aminotransferase: BLC1_0857.

Leucine biosynthesis, 2-oxoisovalerate => 2-oxoisocaproate (module M00432, complete in this genome)
(1) 3-Methyl-2-oxobutanoic acid + Acetyl-CoA => alpha-Isopropylmalate. alpha-Isopropylmalate + CoA <=> Acetyl-CoA + 3-Methyl-2-oxobutanoic acid + H2O (R01213, EC 2.3.3.13). Catalysed by 2-isopropylmalate synthase: BLC1_0208.
(2) alpha-Isopropylmalate <=> (2R,3S)-3-Isopropylmalate. alpha-Isopropylmalate <=> 2-Isopropylmaleate + H2O (R03968, EC 4.2.1.33). Catalysed by 3-isopropylmalate/(R)-2-methylmalate dehydratase large subunit: BLC1_0231; 3-isopropylmalate/(R)-2-methylmalate dehydratase small subunit: BLC1_0232. Then: (2R,3S)-3-Isopropylmalate <=> 2-Isopropylmaleate + H2O (R04001, EC 4.2.1.33). Catalysed by 3-isopropylmalate/(R)-2-methylmalate dehydratase large subunit: BLC1_0231; 3-isopropylmalate/(R)-2-methylmalate dehydratase small subunit: BLC1_0232.
(3) (2R,3S)-3-Isopropylmalate => 4-Methyl-2-oxopentanoate. (2R,3S)-3-Isopropylmalate + NAD+ <=> (2S)-2-Isopropyl-3-oxosuccinate + NADH + H+ (R04426, EC 1.1.1.85). Catalysed by 3-isopropylmalate dehydrogenase: BLC1_1319. Then: 4-Methyl-2-oxopentanoate + CO2 <=> (2S)-2-Isopropyl-3-oxosuccinate (R01652). Non-enzymatic.

Isoleucine biosynthesis, pyruvate => 2-oxobutanoate (module M00535, partly present)
(1) Pyruvate => (R)-2-Methylmalate. Reaction R07399. No gene is listed for this step.
(2) (R)-2-Methylmalate => 2-Methylmaleate. (R)-2-Methylmalate <=> 2-Methylmaleate + H2O (R03896, EC 4.2.1.35). Catalysed by 3-isopropylmalate/(R)-2-methylmalate dehydratase large subunit: BLC1_0231; 3-isopropylmalate/(R)-2-methylmalate dehydratase small subunit: BLC1_0232.
(3) 2-Methylmaleate => D-erythro-3-Methylmalate. 2-Methylmaleate + H2O <=> D-erythro-3-Methylmalate (R03898, EC 4.2.1.35). Catalysed by 3-isopropylmalate/(R)-2-methylmalate dehydratase large subunit: BLC1_0231; 3-isopropylmalate/(R)-2-methylmalate dehydratase small subunit: BLC1_0232.
(4) D-erythro-3-Methylmalate => 2-Oxobutanoate. 2-Oxobutanoate + CO2 + NADH + H+ <=> D-erythro-3-Methylmalate + NAD+ (R00994, EC 1.1.1.85). Catalysed by 3-isopropylmalate dehydrogenase: BLC1_1319.

Further reactions
- L-Threonine => 2-Oxobutanoate. L-Threonine <=> 2-Oxobutanoate + Ammonia (R00996, EC 4.3.1.19). Catalysed by threonine dehydratase: BLC1_1534.
- 3-Methyl-2-oxobutanoic acid <=> L-Valine. L-Valine + Pyruvate <=> 3-Methyl-2-oxobutanoic acid + L-Alanine (R01215, EC 2.6.1.66). Catalysed by alanine-synthesizing transaminase: BLC1_0806.
- L-Leucine <=> 4-Methyl-2-oxopentanoate. L-Leucine + 2-Oxoglutarate <=> 4-Methyl-2-oxopentanoate + L-Glutamate (R01090, EC 2.6.1.42). Catalysed by branched-chain amino acid aminotransferase: BLC1_0857.

Modules complete in this genome
- Valine/isoleucine biosynthesis, pyruvate => valine / 2-oxobutanoate => isoleucine (M00019)
- Isoleucine biosynthesis, threonine => 2-oxobutanoate => isoleucine (M00570)
- Leucine biosynthesis, 2-oxoisovalerate => 2-oxoisocaproate (M00432)
